EMBL GEMs Catonella morbi ATCC 51271: Starch and sucrose metabolism
Organism: Catonella morbi ATCC 51271
3 reactions and 5 genes.
The model file names no subsystems; reactions are grouped by the subsystem or pathway that their identifiers have in BiGG, VMH, KEGG or MetaCyc, so a group may be only a fragment of its pathway.

- H2O + Cellobiose -> 2 D-Glucose in the cytosol. Beta-glucosidase (EC 3.2.1.74), encoded by WP_023355938.1.
- H2O + Maltose -> 2 D-Glucose in the cytosol. Alpha glucosidase (EC 3.2.1.20), encoded by WP_023353074.1 or WP_023353103.1 or WP_023354279.1.
- Maltose + Phosphate -> D-Glucose + Beta D Glucose 1 phosphate in the cytosol. Maltose phosphorylase (EC 2.4.1.8), encoded by WP_023353630.1.

Genes: WP_023355938.1, WP_023353074.1, WP_023353103.1, WP_023354279.1, WP_023353630.1